SRR9275430.asm1 (Gibbons-Lab/2021_microbiome_course_data): Thiamine metabolism
Organism: an organism or community that the file does not name
4 reactions and 2 genes.
The model file names no subsystems; reactions are grouped by the subsystem or pathway that their identifiers have in BiGG, VMH, KEGG or MetaCyc, so a group may be only a fragment of its pathway.

1. 4 amino 5 hydroxymethyl 2 methylpyrimidine synthetase (AHMMPS)
   5-amino-1-(5-phospho-D-ribosyl)imidazole + 2 H+ → 4-Amino-5-hydroxymethyl-2-methylpyrimidine + Glycolaldehyde + Phosphate  (cytosol)
   Genes: k141_12_16

2. Thiamin phosphatase (THMP), EC 3.1.3.2
   H2O + Thiamin monophosphate → Phosphate + Thiamin  (cytosol)

3. Thiaminase (TMN), EC 3.5.99.2
   H2O + Thiamin → 4-Amino-5-hydroxymethyl-2-methylpyrimidine + 4-Methyl-5-(2-hydroxyethyl)-thiazole + H+  (cytosol)

4. Thiazole synthesis from xylulose (THZSN_1)
   L-Cysteine + 1-deoxy-D-xylulose + Oxidized ferredoxin + L-Tyrosine → 4-Hydroxy-benzyl alcohol + 4-Methyl-5-(2-hydroxyethyl)-thiazole + CO2 + Reduced ferredoxin + H2O + 2 H+ + Ammonium + Pyruvate  (cytosol)
   Genes: k141_62_62